One subsystem of Path2Models BMID000000142039, a genome-scale metabolic model of Renibacterium salmoninarum (strain ATCC 33209 / DSM 20767 / JCM 11484 / NBRC 15589 / NCIMB 2235): 1 reaction and 1 gene.
The model assigns no subsystems; reactions are grouped by the KEGG pathway of their KEGG reaction, so a group may be only a fragment of its pathway. Arrows are two-way because the pipeline did not curate directions.

- H2O + (+)-vernolate <=> (9Z)-12,13-dihydroxyoctadeca-9-enoate in the intracellular. 12(13)-EpOME hydrolase (EC 3.3.2.-), encoded by MetaCyc_GHX1_429_MONOMER.

Subsystem: Linoleic acid metabolism